One subsystem of Lactobacillus reuteri strain KLR2008 (Tjmoutinho/Lactobacillus), a genome-scale metabolic model of Limosilactobacillus reuteri: 43 reactions and 37 genes.
The model file names no subsystems; reactions are grouped by the subsystem or pathway that their identifiers have in BiGG, VMH, KEGG or MetaCyc, so a group may be only a fragment of its pathway.

1. ATP:CMP phosphotransferase, EC 2.7.4.14, 2.7.4.25
   ATP + CMP + H+ <-> ADP + CDP  (cytosol)
   Genes: 1598_._305_._peg_._1468

2. 2'-Deoxycytidine diphosphate:oxidized-thioredoxin 2'-oxidoreductase, EC 1.17.4.1
   CDP + trdrd -> H2O + dCDP + trdox  (cytosol)
   Genes: 1598_._305_._peg_._219 and 1598_._305_._peg_._220 and 1598_._305_._peg_._246

3. ATP:dCDP phosphotransferase, EC 2.7.4.6
   ATP + dCDP <-> ADP + dCTP  (cytosol)
   Genes: 1598_._305_._peg_._1406

4. ATP:dCMP phosphotransferase, EC 2.7.4.14, 2.7.4.25
   ATP + H+ + dCMP <-> ADP + dCDP  (cytosol)
   Genes: 1598_._305_._peg_._1468

5. NADPH:oxidized-thioredoxin oxidoreductase, EC 1.6.4.5, 1.8.1.9
   NADPH + H+ + trdox <-> NADP + trdrd  (cytosol)
   Genes: 1598_._305_._peg_._1863 or 1598_._305_._peg_._1997

6. 2'-Deoxyuridine 5'-triphosphate:oxydized-thioredoxin 2'-oxidoreductase, EC 1.17.4.2
   CTP + trdrd -> H2O + dCTP + trdox  (cytosol)
   Genes: 1598_._305_._peg_._411

7. 2'-Deoxyuridine 5'-triphosphate:oxydized-thioredoxin 2'-oxidoreductase, EC 1.17.4.2
   UTP + trdrd -> H2O + dUTP + trdox  (cytosol)
   Genes: 1598_._305_._peg_._411

8. ATP:dUDP phosphotransferase, EC 2.7.4.6
   ATP + dUDP <-> ADP + dUTP  (cytosol)
   Genes: 1598_._305_._peg_._1406

9. dUTP nucleotidohydrolase, EC 3.6.1.19, 3.6.1.23
   H2O + dUTP -> PPi + 2 H+ + dUMP  (cytosol)
   Genes: 1598_._305_._peg_._34

10. ATP:deoxyuridine 5'-phosphotransferase, EC 2.7.1.21
   ATP + Deoxyuridine <-> ADP + H+ + dUMP  (cytosol)
   Genes: 1598_._305_._peg_._1646

11. ATP:dUMP phosphotransferase, EC 2.7.4.4, 2.7.4.9
   ATP + H+ + dUMP <-> ADP + dUDP  (cytosol)
   Genes: 1598_._305_._peg_._1053 or 1598_._305_._peg_._570

12. 5,10-Methylenetetrahydrofolate:dUMP C-methyltransferase, EC 2.1.1.45
   5-10-Methylenetetrahydrofolate + dUMP -> dTMP + Dihydrofolate  (cytosol)
   Genes: 1598_._305_._peg_._1461

13. ATP:thymidine 5'-phosphotransferase, EC 2.7.1.21
   ATP + Thymidine <-> ADP + H+ + dTMP  (cytosol)
   Genes: 1598_._305_._peg_._1646

14. ATP:dTMP phosphotransferase, EC 2.7.4.12, 2.7.4.13, 2.7.4.9
   ATP + H+ + dTMP <-> ADP + dTDP  (cytosol)
   Genes: 1598_._305_._peg_._227

15. ATP:dTDP phosphotransferase, EC 2.7.4.6
   ATP + dTDP <-> ADP + TTP  (cytosol)
   Genes: 1598_._305_._peg_._1406

16. 2'-Deoxyuridine 5'-diphosphate:oxidized-thioredoxin 2'-oxidoreductase, EC 1.17.4.1
   UDP + trdrd -> H2O + dUDP + trdox  (cytosol)
   Genes: 1598_._305_._peg_._219 and 1598_._305_._peg_._220 and 1598_._305_._peg_._246

17. ATP:CDP phosphotransferase, EC 2.7.4.6
   ATP + CDP <-> ADP + CTP  (cytosol)
   Genes: 1598_._305_._peg_._1406

18. UTP:ammonia ligase(ADP-forming), EC 6.3.4.2
   ATP + NH3 + UTP <-> ADP + Phosphate + CTP + 2 H+  (cytosol)
   Genes: 1598_._305_._peg_._1689 or (1598_._305_._peg_._1498 or 1598_._305_._peg_._1499)

19. dCMP aminohydrolase, EC 3.5.4.12
   H2O + H+ + dCMP -> NH3 + dUMP  (cytosol)
   Genes: 1598_._305_._peg_._778

20. Orotidine-5'-phosphate:diphosphate phospho-alpha-D-ribosyl-transferase, EC 2.4.2.10
   PRPP + Orotate -> PPi + H+ + Orotidylic acid  (cytosol)
   Genes: 1598_._305_._peg_._337 or 1598_._305_._peg_._322

21. orotidine-5'-phosphate carboxy-lyase (UMP-forming), EC 4.1.1.23
   H+ + Orotidylic acid -> CO2 + UMP  (cytosol)
   Genes: 1598_._305_._peg_._338

22. GTP:uridine 5'-phosphotransferase, EC 2.7.1.48
   GTP + Uridine <-> GDP + H+ + UMP  (cytosol)
   Genes: 1598_._305_._peg_._82

23. ATP:UMP phosphotransferase, EC 2.7.4.14, 2.7.4.22, 2.7.4.4
   ATP + H+ + UMP <-> ADP + UDP  (cytosol)
   Genes: 1598_._305_._peg_._1199 or (1598_._305_._peg_._1053 or 1598_._305_._peg_._570)

24. ATP:uridine 5'-phosphotransferase, EC 2.7.1.48
   ATP + Uridine <-> ADP + H+ + UMP  (cytosol)
   Genes: 1598_._305_._peg_._82

25. ITP:uridine 5'-phosphotransferase, EC 2.7.1.48
   ITP + Uridine <-> H+ + IDP + UMP  (cytosol)
   Genes: 1598_._305_._peg_._82

26. ITP:cytidine 5'-phosphotransferase, EC 2.7.1.48
   ITP + Cytidine <-> CMP + H+ + IDP  (cytosol)
   Genes: 1598_._305_._peg_._1468

27. (S)-Dihydroorotate amidohydrolase, EC 3.5.2.3
   H2O + S-Dihydroorotate <-> H+ + N-Carbamoyl-L-aspartate  (cytosol)
   Genes: 1598_._305_._peg_._340

28. GTP:cytidine 5'-phosphotransferase, EC 2.7.1.-, 2.7.1.48
   GTP + Cytidine <-> GDP + CMP + H+  (cytosol)
   Genes: 1598_._305_._peg_._82

29. 5-Methylcytosine aminohydrolase, EC 3.5.4.1
   H2O + H+ + 5-Methylcytosine -> NH3 + Thymine  (cytosol)
   Genes: 1598_._305_._peg_._1897

30. hydrogen-carbonate:L-glutamine amido-ligase (ADP-forming, carbamate-phosphorylating), EC 6.3.5.5
   H2O + 2 ATP + L-Glutamine + H2CO3 -> 2 ADP + Phosphate + L-Glutamate + 2 H+ + Carbamoylphosphate  (cytosol)
   Genes: (1598_._305_._peg_._1421 or 1598_._305_._peg_._737) and (1598_._305_._peg_._1422 or 1598_._305_._peg_._736)

31. Carbamoyl-phosphate:L-aspartate carbamoyltransferase, EC 2.1.3.2
   L-Aspartate + Carbamoylphosphate -> Phosphate + H+ + N-Carbamoyl-L-aspartate  (cytosol)
   Genes: 1598_._305_._peg_._341

32. ATP:cytidine 5'-phosphotransferase, EC 2.7.1.-, 2.7.1.213, 2.7.1.48
   ATP + Cytidine <-> ADP + CMP + H+  (cytosol)
   Genes: 1598_._305_._peg_._82

33. Deoxycytidine aminohydrolase, EC 3.5.4.14, 3.5.4.5
   H2O + H+ + Deoxycytidine -> NH3 + Deoxyuridine  (cytosol)
   Genes: 1598_._305_._peg_._1061

34. deoxyuridine:orthophosphate 2-deoxy-D-ribosyltransferase, EC 2.4.2.1, 2.4.2.23, 2.4.2.3
   Phosphate + Deoxyuridine <-> Uracil + deoxyribose-1-phosphate  (cytosol)
   Genes: 1598_._305_._peg_._1272 or 1598_._305_._peg_._1273

35. uracil hydro-lyase (adding D-ribose 5-phosphate;pseudouridine-5'-phosphate-forming), EC 3.2.-.-, 4.2.1.70
   Uracil + ribose-5-phosphate -> H2O + Pseudouridine 5'-phosphate  (cytosol)
   Genes: 1598_._305_._peg_._1473 and 1598_._305_._peg_._738

36. UMP:diphosphate phospho-alpha-D-ribosyltransferase, EC 2.4.2.9
   Uracil + PRPP -> PPi + H+ + UMP  (cytosol)
   Genes: 1598_._305_._peg_._1651 and 1598_._305_._peg_._844

37. Uridine:phosphate alpha-D-ribosyltransferase, EC 2.4.2.2, 2.4.2.3
   Phosphate + Uridine <-> Uracil + Ribose 1-phosphate  (cytosol)
   Genes: 1598_._305_._peg_._1273

38. Cytidine:orthophosphate alpha-D-ribosyltransferase, EC 2.4.2.2
   Phosphate + Cytidine <-> Cytosine + Ribose 1-phosphate  (cytosol)
   Genes: 1598_._305_._peg_._1273

39. Cytosine aminohydrolase, EC 3.5.4.1
   H2O + H+ + Cytosine -> NH3 + Uracil  (cytosol)
   Genes: 1598_._305_._peg_._1897

40. Cytidine aminohydrolase, EC 3.5.4.5
   H2O + H+ + Cytidine -> NH3 + Uridine  (cytosol)
   Genes: 1598_._305_._peg_._1061

41. ATP:UDP phosphotransferase, EC 2.7.4.6
   ATP + UDP <-> ADP + UTP  (cytosol)
   Genes: 1598_._305_._peg_._1406

42. UTP:L-glutamine amido-ligase (ADP-forming), EC 6.3.4.2
   H2O + ATP + L-Glutamine + UTP -> ADP + Phosphate + L-Glutamate + CTP + 2 H+  (cytosol)
   Genes: 1598_._305_._peg_._1689 or (1598_._305_._peg_._1498 or 1598_._305_._peg_._1499)

43. UTP:cytidine 5'-phosphotransferase, EC 2.7.1.48
   UTP + Cytidine <-> UDP + CMP + H+  (cytosol)
   Genes: 1598_._305_._peg_._82

Subsystem: Pyrimidine metabolism